De Novo Triacylglycerol Biosynthesis TG(a-25:0/17:0/a-17:0) (SMP0110771, PW111814)

Organism: Bos taurus
Category: Metabolic

Summary
A triglyceride (TG, triacylglycerol, TAG, or triacylglyceride) is an ester derived from glycerol and three fatty acids. Triglycerides are the main constituents of body fat in humans and other animals, as well as vegetable fat. They are also present in the blood to enable the bidirectional transference of adipose fat and blood glucose from the liver, and are a major component of human skin oils (Wikipedia). De novo biosynthesis of triglycerides is also known as the phosphatidic acid pathway, and it is mainly associated with the liver and adipose tissue. All membrane-localized enzymes are coloured dark green in the image. First, dihydroxyacetone phosphate (or glycerone phosphate) from glycolysis is used by the cytosolic enzyme glycerol-3-phosphate dehydrogenase [NAD(+)] to synthesize sn-glycerol 3-phosphate. Second, the mitochondrial outer membrane enzyme glycerol-3-phosphate acyltransferase esterifies an acyl-group to the sn-1 position of sn-glycerol 3-phosphate to form 1-acyl-sn-glycerol 3-phosphate (lysophosphatidic acid or LPA). The next three steps are localized to the endoplasmic reticulum membrane. The enzyme 1-acyl-sn-glycerol-3-phosphate acyltransferase converts LPA into phosphatidic acid (1,2-diacyl-sn-glycerol 3-phosphate) by esterifying an acyl-group to the sn-2 position of the glycerol backbone. Next, magnesium-dependent phosphatidate phosphatase catalyzes the conversion of phosphatidic acid into diacylglycerol. Last, the enzyme diacylglycerol O-acyltransferase synthesizes triacylglycerol from diacylglycerol and a fatty acyl-CoA.

Proteins
Glycerol-3-phosphate dehydrogenase [NAD(+)], cytoplasmic (GPD1, Q5EA88); Dihydroxyacetone phosphate acyltransferase (GNPAT, A4IF87); Lipin 1 (LPIN1, E1BPE8); Diacylglycerol O-acyltransferase 1 (DGAT1, Q8MK44); 1-acyl-sn-glycerol-3-phosphate acyltransferase alpha (AGPAT1, Q95JH2)

Metabolites
Anteisoheptadecanoyl-CoA; Anteisopentacosanoyl-CoA; Coenzyme A; DG(a-25:0/17:0/0:0); Dihydroxyacetone phosphate; Glycerol 3-phosphate; Heptadecanoyl-CoA; Hydrogen Ion; LPA(a-25:0/0:0); NAD; NADH; PA(a-25:0/17:0); Phosphate; TG(a-25:0/17:0/a-17:0); Water

Reactions
1. NADH + Dihydroxyacetone phosphate + Hydrogen Ion => NAD + Glycerol 3-phosphate; enzyme: Glycerol-3-phosphate dehydrogenase [NAD(+)], cytoplasmic (GPD1)
2. Anteisopentacosanoyl-CoA + Glycerol 3-phosphate => Coenzyme A + LPA(a-25:0/0:0); enzyme: Dihydroxyacetone phosphate acyltransferase (GNPAT)
3. Transport: LPA(a-25:0/0:0) [Mitochondrial Outer Membrane] => LPA(a-25:0/0:0) [Endoplasmic Reticulum Membrane]
4. LPA(a-25:0/0:0) + Heptadecanoyl-CoA => Coenzyme A + PA(a-25:0/17:0); enzyme: 1-acyl-sn-glycerol-3-phosphate acyltransferase alpha (AGPAT1)
5. Water + PA(a-25:0/17:0) => DG(a-25:0/17:0/0:0) + Phosphate; enzyme: Lipin 1 (LPIN1)
6. DG(a-25:0/17:0/0:0) + Anteisoheptadecanoyl-CoA => Coenzyme A + TG(a-25:0/17:0/a-17:0); enzyme: Diacylglycerol O-acyltransferase 1 (DGAT1)

Linked pathways
Glycolysis via Dihydroxyacetone phosphate